Yersinia pestis CO92 SEED model (ModelSEED/ProjectNotebooks): Inorganic Sulfur Assimilation
Organism: Yersinia pestis CO92
5 reactions and 7 genes.

1. ATP:sulfate adenylyltransferase, EC 2.7.7.4
   ATP + Sulfate + H+ <=> PPi + APS  (cytosol)
   Genes: peg.3344 and peg.3345

2. ATP:adenylylsulfate 3'-phosphotransferase, EC 2.7.1.25
   ATP + APS <=> ADP + 3-phosphoadenylylsulfate  (cytosol)
   Genes: peg.3343

3. Ferredoxin:NADP+ oxidoreductase, EC 1.18.1.2
   NADP + H+ + Reducedferredoxin <=> NADPH + Oxidizedferredoxin  (cytosol)
   Genes: peg.268

4. Adenosine 3',5'-bisphosphate 3'(2')-phosphohydrolase, EC 3.1.3.7
   H2O + Adenosine 3-5-bisphosphate => Phosphate + AMP + H+  (cytosol)
   Genes: peg.3504

5. hydrogen-sulfide:NADP+ oxidoreductase, EC 1.8.1.2
   3 NADPH + 4 H+ + Sulfite => 3 H2O + 3 NADP + H2S  (cytosol)
   Genes: peg.3349 and peg.3350

Genes: peg.3344, peg.3345, peg.268, peg.3504, peg.3343, peg.3349, peg.3350